Glycine, serine and threonine metabolism in Arabidopsis thaliana
Subsystem of Model Exported from COBRA Toolbox (emilpaulitz/PCM), a genome-scale metabolic model of Arabidopsis thaliana. It holds 21 reactions and 28 genes.

1. ATP:L-aspartate 4-phosphotransferase, EC 2.7.2.4
   Adenosine 5-triphosphate + Aspartate => Adenosine 5-diphosphate + Aspartyl-4-phosphate  (chloroplast)
   Genes: LOC542249 or lcl_NC_050096.1_prot_NP_001288496.1_8449 or lcl_NC_050100.1_prot_XP_023155941.1_6128

2. L-Aspartate-4-semialdehyde:NADP+ oxidoreductase (phosphorylating), EC 1.2.1.11
   NADP+ + Orthophosphate + Aspartate 4-semialdehyde <=> NADPH + H+, proton + Aspartyl-4-phosphate  (chloroplast)
   Genes: LOC100191334

3. 3-Phospho-D-glycerate:NAD+ 2-oxidoreductase, EC 1.1.1.95
   NAD+ + 3-Phosphoglycerate <=> NADH + H+, proton + 3-Phosphohydroxypyruvate  (chloroplast)
   Genes: LOC100280735 or lcl_NC_050097.1_prot_XP_008668774.1_399 or lcl_NC_050105.1_prot_NP_001147127.2_3669

4. L-Homoserine:NAD+ oxidoreductase, EC 1.1.1.3
   NAD+ + Homoserine <=> NADH + H+, proton + Aspartate 4-semialdehyde  (chloroplast)
   Genes: LOC542249

5. L-homoserine:NADP+ oxidoreductase, EC 1.1.1.3
   NADP+ + Homoserine <=> NADPH + H+, proton + Aspartate 4-semialdehyde  (chloroplast)
   Genes: LOC542249

6. p-cumic alcohol:NAD+ oxidoreductase, EC 1.2.1.8
   H2O, water + NAD+ + Betaine aldehyde <=> NADH + 2 H+, proton + Betaine  (chloroplast)
   Genes: ALDH10A8
   Note: Imported from aragem model, gpr from Uniprot

7. choline,reduced-ferredoxin:oxygen oxidoreductase, EC 1.14.15.7
   O2, oxygen + 2 H+, proton + 2 Reduced ferredoxin + Choline => 2 H2O, water + 2 Oxidized ferredoxin + Betaine aldehyde  (chloroplast)
   Genes: AT4G29890
   Note: Imported from aragem model, gpr from Uniprot

8. O-phospho-L-serine phosphohydrolase, EC 3.1.3.3
   H2O, water + O-Phosphoserine => Orthophosphate + Serine  (chloroplast)
   Genes: LOC100285190

9. L-serine hydro-lyase [adding 1-C-(indol-3-yl)glycerol 3-phosphate; L-tryptophan and glyceraldehyde-3-phosphate-forming], EC 4.2.1.20
   Serine + Indoleglycerol phosphate => H2O, water + L-Tryptophan + 2 H+, proton + Glyceraldehyde 3-phosphate  (chloroplast)
   Genes: (TSA1 and (lcl_NC_050099.1_prot_XP_008678291.2_1148 or lcl_NC_050105.1_prot_XP_008662907.1_1542)) or (TSA1 and (lcl_NC_050099.1_prot_XP_008678291.2_1148 or lcl_NC_050105.1_prot_XP_008662907.1_1542))

10. O-phospho-L-homoserine phosphate-lyase (adding water;L-threonine-forming), EC 4.2.3.1
   H2O, water + O-Phosphohomoserine => Orthophosphate + L-Threonine  (chloroplast)
   Genes: LOC100283397

11. L-threonine ammonia-lyase (2-oxobutanoate-forming), EC 4.3.1.19
   L-Threonine => Ammonia + 2-Oxobutanoate  (chloroplast)
   Genes: LOC103625947 or LOC103643901

12. L-threonine acetaldehyde-lyase (glycine-forming), EC 4.1.2.48, 4.1.2.5
   L-Threonine <=> Glycine + Acetaldehyde  (chloroplast)
   Genes: Potri.013G046400 or Potri.019G018500
   Note: Evidence and GPR from Uniprot or BRENDA

13. p-cumic alcohol:NADP+ oxidoreductase, EC 1.2.1.8
   H2O, water + NADP+ + Betaine aldehyde => NADPH + 2 H+, proton + Betaine  (chloroplast)
   Genes: ALDH10A8
   Note: Imported from aragem model, gpr from Uniprot

14. L-serine:pyruvate aminotransferase, EC 2.6.1.51
   Pyruvate + Serine + H+, proton <=> L-Alanine + Hydroxypyruvate  (chloroplast)
   Genes: Potri.001G253300 or Potri.009G047700
   Note: Evidence and GPR from Uniprot or BRENDA

15. D-glycerate:NAD+ 2-oxidoreductase, EC 1.1.1.26, 1.1.1.29, 1.1.1.81
   NADH + Hydroxypyruvate => NAD+ + Glycerate  (chloroplast)
   Note: Imported from aragem model, gpr from Uniprot

16. D-glycerate:NADP+ 2-oxidoreductase, EC 1.1.1.79, 1.1.1.81
   NADPH + Hydroxypyruvate => NADP+ + Glycerate  (chloroplast)
   Genes: GLYR2
   Note: Imported from aragem model, gpr from Uniprot

17. L-serine hydro-lyase (adding homocysteine; L-cystathionine-forming), EC 4.2.1.22
   Serine + Homocysteine <=> H2O, water + Cystathionine  (chloroplast)
   Genes: GRMZM2G569855_T02.CDS or GRMZM2G155323_T02.CDS or GRMZM2G082185_T01.CDS or GRMZM2G569855_T01.CDS or GRMZM2G155323_T01.CDS
   Note: Evidence and GPR from Uniprot or BRENDA

18. 3-Phosphoserine:2-oxoglutarate aminotransferase, EC 2.6.1.52
   alpha-Ketoglutarate, 2-Oxoglutarate + O-Phosphoserine <=> Glutamate + 3-Phosphohydroxypyruvate  (chloroplast)
   Genes: LOC100284817

19. D-phosphoglycerate 2,3-phosphomutase, EC 5.4.2.11, 5.4.2.12
   2-Phosphoglycerate <=> 3-Phosphoglycerate  (chloroplast)
   Genes: lcl_NC_050099.1_prot_NP_001346599.1_3905

20. H-Ser kinase, EC 2.7.1.39
   Adenosine 5-triphosphate + Homoserine => Adenosine 5-diphosphate + H+, proton + O-Phosphohomoserine  (chloroplast)

21. choline dehydrogenase, EC 1.1.1.1
   NAD+ + Choline => NADH + H+, proton + Betaine aldehyde  (chloroplast)
   Note: Imported from aragem model, gpr from Uniprot

Genes: LOC542249, lcl_NC_050096.1_prot_NP_001288496.1_8449, lcl_NC_050100.1_prot_XP_023155941.1_6128, LOC100285190, LOC103625947, LOC103643901, LOC100283397, LOC100280735, lcl_NC_050097.1_prot_XP_008668774.1_399, lcl_NC_050105.1_prot_NP_001147127.2_3669, lcl_NC_050099.1_prot_NP_001346599.1_3905, LOC100191334, TSA1, lcl_NC_050099.1_prot_XP_008678291.2_1148, lcl_NC_050105.1_prot_XP_008662907.1_1542, LOC100284817, ALDH10A8, GLYR2, AT4G29890, GRMZM2G569855_T02.CDS, GRMZM2G155323_T02.CDS, GRMZM2G082185_T01.CDS, GRMZM2G569855_T01.CDS, GRMZM2G155323_T01.CDS, Potri.001G253300, Potri.009G047700, Potri.013G046400, Potri.019G018500